One subsystem of E_coli_iJO1366_cytosolic_SCC (ankueken/SCC), a genome-scale metabolic model of Escherichia coli str. K-12 substr. MG1655: 12 reactions and 23 genes.

reaction | equation | compartment | EC | gene rule | PMID
alanyl aminopeptidase (cys-gly) | Cys-Gly + H2O -> L-Cysteine + Glycine | cytosol | 3.4.11.2 | pepD or pepN or pepA or pepB | -
Cysteine Desulfhydrase | L-Cysteine + H2O -> Hydrogen sulfide + Ammonium + Pyruvate | cytosol | 4.1.99.1 | tnaA or metC | -
cysteine synthase | O-Acetyl-L-serine + Hydrogen sulfide -> Acetate + L-Cysteine + H+ | cytosol | 2.5.1.47, 2.5.1.65 | cysK or cysM | -
D-cysteine desulfhydrase | D-Cysteine + H2O -> Hydrogen sulfide + Ammonium + Pyruvate | cytosol | 4.4.1.15 | dcyD | -
Sulfate adenyltransferase | ATP + GTP + H2O + Sulfate -> Adenosine 5'-phosphosulfate + GDP + Phosphate + Diphosphate | cytosol | 2.7.7.4 | cysN and cysD | -
adenylyl-sulfate kinase | Adenosine 5'-phosphosulfate + ATP -> ADP + H+ + 3'-Phosphoadenylyl sulfate | cytosol | 2.7.1.25 | cysC | -
phosphoadenylyl-sulfate reductase (thioredoxin) | 3'-Phosphoadenylyl sulfate + Reduced thioredoxin -> 2 H+ + Adenosine 3',5'-bisphosphate + Sulfite + Oxidized thioredoxin | cytosol | 1.8.4.8 | (cysH and trxC) or (cysH and trxA) | -
3',5'-bisphosphate nucleotidase | H2O + Adenosine 3',5'-bisphosphate -> AMP + Phosphate | cytosol | 3.1.3.7 | cysQ | -
sulfite reductase (NADPH2) | 5 H+ + 3 NADPH + Sulfite -> 3 H2O + Hydrogen sulfide + 3 NADP+ | cytosol | 1.8.2.2 | cysI and cysJ | -
phosphoadenylyl-sulfate reductase (glutaredoxin) | glutaredoxin (reduced) + 3'-Phosphoadenylyl sulfate -> glutaredoxin (oxidized) + 2 H+ + Adenosine 3',5'-bisphosphate + Sulfite | cytosol | 1.8.4.8 | (cysH and grxA) or (cysH and grxB) or (cysH and grxD) or (cysH and grxC) | -
serine O-acetyltransferase | Acetyl-CoA + L-Serine -> O-Acetyl-L-serine + CoA | cytosol | 2.3.1.30 | cysE | -
serine O-acetyltransferase | O-Acetyl-L-serine + CoA -> Acetyl-CoA + L-Serine | cytosol | 2.3.1.30 | cysE | -

Genes: cysC, pepD, pepN, pepA, pepB, cysQ, dcyD, tnaA, metC, cysK, cysM, cysH, trxC, trxA, grxA, grxB, grxD, grxC, cysN, cysD, cysE, cysI, cysJ

Subsystem: Cysteine Metabolism